Limonene and pinene degradation in Arabidopsis thaliana
Subsystem of AraGEM3 (AsaLap/PlantGEMs), a genome-scale metabolic model of Arabidopsis thaliana. It holds 11 reactions and 86 genes.

- Perillyl aldehyde + H2O_c + NAD+ => Perillic acid + NADH + H+_c in the cytosol. aldehyde dehydrogenase, mitochondrial (ALDH3) (EC 1.2.1.3), encoded by ALDH2B7 [AT1G23800] or ALDH7B4 [AT1G54100] or ALDH2B4 [AT3G48000] or ALDH3I1 [AT4G34240].
- alpha-Pinene + Oxygen_c + H+_c => Pinocarveol + H2O_c in the cytosol. cytochrome P450, putative (EC 1.14.-.-), encoded by CYP78A8 [AT1G01190] or CYP86A4 [AT1G01600] or CYP77B1 [AT1G11600] or CYP71A18 [AT1G11610] or CYP71B28 [AT1G13090] or CYP71B29 [AT1G13100] or CYP78A5 [AT1G13710] or CYP71A12 [AT2G30750] or CYP71A13 [AT2G30770] or LYC [AT3G10230] or CYP90D1 [AT3G13730] or CYP71B16 [AT3G26150] or CYP71B17 [AT3G26160] or CYP71B19 [AT3G26170] or CYP71B21 [AT3G26190] or CYP71B22 [AT3G26200] or CYP71B23 [AT3G26210] or CYP71B3 [AT3G26220] or CYP71B24 [AT3G26230] or CYP71B25 [AT3G26270] or CYP71B4 [AT3G26280] or CYP71B26 [AT3G26290] or CYP71B34 [AT3G26300] or CYP71B35 [AT3G26310] or CYP71B36 [AT3G26320] or PAD3 [AT3G26830] or BR6OX2 [AT3G30180] or CYP71B38 [AT3G44250] or BT2 [AT3G48360] or CYP76G1 [AT3G52970] or CYP71B5 [AT3G53280] or CYP71B30P [AT3G53290] or CYP71B31 [AT3G53300] or CYP94D2 [AT3G56630] or DES-1-LIKE [AT4G04930] or CYP71A19 [AT4G13290] or CYP71A20 [AT4G13310] or CYP705A2 [AT4G15350] or CYP705A3 [AT4G15360] or CYP82C4 [AT4G31940] or FAH1 [AT4G36220] or ROT3 [AT4G36380] or CYP81H1 [AT4G37310] or CYP81D5 [AT4G37320] or CYP81D4 [AT4G37330] or CYP81D3 [AT4G37340] or CYP81D2 [AT4G37360] or CYP81D8 [AT4G37370] or CYP81F3 [AT4G37400] or CYP81F4 [AT4G37410] or CYP91A2 [AT4G37430] or CYP84A4 [AT5G04330] or CYP77A9 [AT5G04630] or CYP77A4 [AT5G04660] or CPD [AT5G05690] or CYP78A7 [AT5G09970] or CYP86B1 [AT5G23190] or CYP71A15 [AT5G24950] or CYP71A14 [AT5G24960] or CYP71B11 [AT5G25120] or CYP71B12 [AT5G25130] or CYP71B13 [AT5G25140] or CYP71B14 [AT5G25180] or CYP81D1 [AT5G36220] or BR6OX1 [AT5G38970] or CYP71A16 [AT5G42590] or CYP96A4 [AT5G52320] or LUT2 [AT5G57030] or CYP81F2 [AT5G57220] or CYP71B10 [AT5G57260] or CYP86A1 [AT5G58860].
- cis-2-Methyl-5-isopropylhexa-2,5-dienoyl-CoA + H2O_c => 3-Hydroxy-2,6-dimethyl-5-methylene-heptanoyl-CoA in the cytosol. enoyl-CoA hydratase/isomerase family protein (EC 4.2.1.17), encoded by MFP2 [AT3G06860] or ECHIA [AT4G16210] or AT4G16800 or AIM1 [AT4G29010].
- 3-Hydroxy-2,6-dimethyl-5-methylene-heptanoyl-CoA + NAD+ => 2,6-Dimethyl-5-methylene-3-oxo-heptanoyl-CoA + NADH + H+_c in the cytosol. ketose-bisphosphate aldolase class-II family protein (EC 1.1.-.-), encoded by AT1G18270 or AT3G03330 or IBR1 [AT4G05530].
- 2,6-Dimethyl-5-methylene-3-oxo-heptanoyl-CoA + CoA_c => 3-Isopropylbut-3-enoyl-CoA + Propanoyl-CoA in the cytosol. branched chain alpha-keto acid dehydrogenase E2 subunit (din3) (EC 2.3.1.-), encoded by CTF7 [AT4G31400].
- 3-Isopropylbut-3-enoyl-CoA + H2O_c => 3-Isopropylbut-3-enoic acid + CoA_c in the cytosol. acyl-CoA thioesterase family protein (EC 3.1.2.-), encoded by FATB [AT1G08510] or FaTA [AT3G25110] or AT4G00520.
- trans-2-Methyl-5-isopropylhexa-2,5-dienoyl-CoA + H2O_c => 3-Hydroxy-2,6-dimethyl-5-methylene-heptanoyl-CoA in the cytosol. enoyl-CoA hydratase/isomerase family protein (EC 4.2.1.17), encoded by MFP2 [AT3G06860] or ECHIA [AT4G16210] or AT4G16800 or AIM1 [AT4G29010].
- Pinocarveol => Pinocarvone + H+_c in the cytosol. ketose-bisphosphate aldolase class-II family protein (EC 1.1.-.-), encoded by AT1G18270 or AT3G03330 or IBR1 [AT4G05530].
- 2-Hydroxy-4-isopropenylcyclohexane-1-carboxyl-CoA + Acceptor => 4-Isopropenyl-2-oxy-cyclohexanecarboxyl-CoA + Reduced acceptor in the cytosol. ketose-bisphosphate aldolase class-II family protein (EC 1.1.-.-), encoded by AT1G18270 or AT3G03330 or IBR1 [AT4G05530].
- alpha-Pinene + Reduced acceptor => Myrtenol + H2O_c + Acceptor in the cytosol. cytochrome P450, putative (EC 1.14.-.-), encoded by CYP78A8 [AT1G01190] or CYP86A4 [AT1G01600] or CYP77B1 [AT1G11600] or CYP71A18 [AT1G11610] or CYP71B28 [AT1G13090] or CYP71B29 [AT1G13100] or CYP78A5 [AT1G13710] or CYP71A12 [AT2G30750] or CYP71A13 [AT2G30770] or LYC [AT3G10230] or CYP90D1 [AT3G13730] or CYP71B16 [AT3G26150] or CYP71B17 [AT3G26160] or CYP71B19 [AT3G26170] or CYP71B21 [AT3G26190] or CYP71B22 [AT3G26200] or CYP71B23 [AT3G26210] or CYP71B3 [AT3G26220] or CYP71B24 [AT3G26230] or CYP71B25 [AT3G26270] or CYP71B4 [AT3G26280] or CYP71B26 [AT3G26290] or CYP71B34 [AT3G26300] or CYP71B35 [AT3G26310] or CYP71B36 [AT3G26320] or PAD3 [AT3G26830] or BR6OX2 [AT3G30180] or CYP71B38 [AT3G44250] or BT2 [AT3G48360] or CYP76G1 [AT3G52970] or CYP71B5 [AT3G53280] or CYP71B30P [AT3G53290] or CYP71B31 [AT3G53300] or CYP94D2 [AT3G56630] or DES-1-LIKE [AT4G04930] or CYP71A19 [AT4G13290] or CYP71A20 [AT4G13310] or CYP705A2 [AT4G15350] or CYP705A3 [AT4G15360] or CYP82C4 [AT4G31940] or FAH1 [AT4G36220] or ROT3 [AT4G36380] or CYP81H1 [AT4G37310] or CYP81D5 [AT4G37320] or CYP81D4 [AT4G37330] or CYP81D3 [AT4G37340] or CYP81D2 [AT4G37360] or CYP81D8 [AT4G37370] or CYP81F3 [AT4G37400] or CYP81F4 [AT4G37410] or CYP91A2 [AT4G37430] or CYP84A4 [AT5G04330] or CYP77A9 [AT5G04630] or CYP77A4 [AT5G04660] or CPD [AT5G05690] or CYP78A7 [AT5G09970] or CYP86B1 [AT5G23190] or CYP71A15 [AT5G24950] or CYP71A14 [AT5G24960] or CYP71B11 [AT5G25120] or CYP71B12 [AT5G25130] or CYP71B13 [AT5G25140] or CYP71B14 [AT5G25180] or CYP81D1 [AT5G36220] or BR6OX1 [AT5G38970] or CYP71A16 [AT5G42590] or CYP96A4 [AT5G52320] or LUT2 [AT5G57030] or CYP81F2 [AT5G57220] or CYP71B10 [AT5G57260] or CYP86A1 [AT5G58860].
- Myrtenol + Oxygen_c + Acceptor => Myrtenal + 2 H2O_c + Reduced acceptor in the cytosol. ketose-bisphosphate aldolase class-II family protein (EC 1.1.-.-), encoded by AT1G18270 or AT3G03330 or IBR1 [AT4G05530].

Genes: ALDH2B7, ALDH7B4, ALDH2B4, ALDH3I1, AT1G18270, AT3G03330, IBR1, CYP78A8, CYP86A4, CYP77B1, CYP71A18, CYP71B28, CYP71B29, CYP78A5, CYP71A12, CYP71A13, LYC, CYP90D1, CYP71B16, CYP71B17, CYP71B19, CYP71B21, CYP71B22, CYP71B23, CYP71B3, CYP71B24, CYP71B25, CYP71B4, CYP71B26, CYP71B34, CYP71B35, CYP71B36, PAD3, BR6OX2, CYP71B38, BT2, CYP76G1, CYP71B5, CYP71B30P, CYP71B31, CYP94D2, DES-1-LIKE, CYP71A19, CYP71A20, CYP705A2, CYP705A3, CYP82C4, FAH1, ROT3, CYP81H1, CYP81D5, CYP81D4, CYP81D3, CYP81D2, CYP81D8, CYP81F3, CYP81F4, CYP91A2, CYP84A4, CYP77A9, CYP77A4, CPD, CYP78A7, CYP86B1, CYP71A15, CYP71A14, CYP71B11, CYP71B12, CYP71B13, CYP71B14, CYP81D1, BR6OX1, CYP71A16, CYP96A4, LUT2, CYP81F2, CYP71B10, CYP86A1, MFP2, ECHIA, AT4G16800, AIM1, CTF7, FATB, FaTA, AT4G00520